Pentose phosphate pathway in Homo sapiens
Subsystem of SF_539_Zielinski_2017_core (PhysiCelldFBA/dfba_sbml_models), a genome-scale metabolic model of Homo sapiens. It holds 8 reactions and 9 genes.
The model file names no subsystems; reactions are grouped by the subsystem or pathway that their identifiers have in BiGG, VMH, KEGG or MetaCyc, so a group may be only a fragment of its pathway.

- D-Glucose 6-phosphate + NADP+ -> 6-phospho-D-glucono-1,5-lactone + H+ + NADPH in the cytosol. glucose 6-phosphate dehydrogenase (EC 1.1.1.363, 1.1.1.49), encoded by G6PD.
- 6-phospho-D-glucono-1,5-lactone + H2O -> 6-Phospho-D-gluconate + H+ in the cytosol. 6-phosphogluconolactonase (EC 3.1.1.31), encoded by PGLS.
- 3 6-Phospho-D-gluconate + 3 NADP+ -> 3 CO2 + 3 NADPH + 3 D-Ribulose 5-phosphate in the cytosol. Phosphogluconate Dehydrogenase, encoded by PGD.
- D-Ribulose 5-phosphate <-> D-Xylulose 5-phosphate in the cytosol. ribulose 5-phosphate 3-epimerase (EC 5.1.3.1), encoded by RPE or RPE.
- alpha-D-Ribose 5-phosphate + D-Xylulose 5-phosphate <-> Glyceraldehyde 3-phosphate + Sedoheptulose 7-phosphate in the cytosol. transketolase (EC 2.2.1.1), encoded by TKT or TKTL1 or TKTL2.
- Glyceraldehyde 3-phosphate + Sedoheptulose 7-phosphate <-> D-Erythrose 4-phosphate + D-Fructose 6-phosphate in the cytosol. transaldolase (EC 2.2.1.2), encoded by TALDO1.
- D-Erythrose 4-phosphate + D-Xylulose 5-phosphate <-> D-Fructose 6-phosphate + Glyceraldehyde 3-phosphate in the cytosol. transketolase (EC 2.2.1.1), encoded by TKT or TKTL1 or TKTL2.
- alpha-D-Ribose 5-phosphate <-> D-Ribulose 5-phosphate in the cytosol. ribose-5-phosphate isomerase (EC 5.3.1.6), encoded by RPIA.

Genes: G6PD, PGLS, RPE, RPIA, TALDO1, TKT, TKTL1, TKTL2, PGD